One subsystem of AGORA2 Treponema denticola ATCC 33520, a genome-scale metabolic model of Treponema denticola ATCC 33520, version 2.01: 4 reactions and 1 gene.

1. L-Glutamate 5-Semialdehyde Dehydratase (Spontaneous)
   L-Glutamate 5-semialdehyde -> 1-Pyrroline-5-carboxylate + H2O + H+  (cytosol)

2. ornithine carbamoyltransferase, EC 2.1.3.3
   Carbamoyl phosphate + Ornithine <-> L-citrulline + H+ + phosphate  (cytosol)
   Genes: HMPREF9722_RS11435

3. Ornithine Decarboxylase, EC 4.1.1.17
   H+ + Ornithine -> CO2 + Putrescine  (cytosol)

4. Spermidine Synthase, EC 2.5.1.16
   S-Adenosylmethioninamine + Putrescine -> 5-Methylthioadenosine + H+ + Spermidine  (cytosol)

Subsystem: Urea cycle